Folate Metabolism in Clostridium stercorarium subsp stercorarium DSM 8532
Subsystem of EMBL GEMs Clostridium stercorarium subsp stercorarium DSM 8532, a genome-scale metabolic model of Clostridium stercorarium subsp stercorarium DSM 8532. It holds 9 reactions and 7 genes.
The model file names no subsystems; reactions are grouped by the subsystem or pathway that their identifiers have in BiGG, VMH, KEGG or MetaCyc, so a group may be only a fragment of its pathway.

1. Alkaline phosphatase  Dihydroneopterin, EC 3.1.3.1
   2-Amino-4-hydroxy-6-(erythro-1,2,3-trihydroxypropyl)dihydropteridine triphosphate + 3 H2O → Dihydroneopterin + 2 H+ + 3 Phosphate  (cytosol)
   Genes: WP_015359624.1

2. Formate-tetrahydrofolate ligase, EC 6.3.4.3
   ATP + Formate + 5,6,7,8-Tetrahydrofolate → 10-Formyltetrahydrofolate + ADP + Phosphate  (cytosol)
   Genes: WP_034844038.1

3. Methenyltetrahydrofolate cyclohydrolase, EC 3.5.4.9
   H2O + 5,10-Methenyltetrahydrofolate ⇌ 10-Formyltetrahydrofolate + H+  (cytosol)
   Genes: WP_015359138.1 or WP_034844038.1

4. Glycolaldehyde dehydrogenase, EC 1.2.1.21
   Glycolaldehyde + H2O + NAD+ → Glycolate + 2 H+ + NADH  (cytosol)
   Genes: WP_015359816.1

5. 2-amino-4-hydroxy-6-hydroxymethyldihydropteridine diphosphokinase
   ATP + 2 Amino 4 hydroxy 6 hydroxymethyl 7 8 dihydropteridine → AMP + H+ + 2 Amino 4 hydroxy 6 hydroxymethyl 7 8 dihydropteridine diphosphate  (cytosol)
   Genes: WP_015358430.1

6. Dihydropteroate synthase, EC 2.5.1.15
   4-Aminobenzoate + 2 Amino 4 hydroxy 6 hydroxymethyl 7 8 dihydropteridine diphosphate → Dihydropteroate + Diphosphate  (cytosol)
   Genes: WP_015358428.1

7. Methylenetetrahydrofolate dehydrogenase (NADP), EC 1.5.1.5
   5,10-Methylenetetrahydrofolate + NADP+ ⇌ 5,10-Methenyltetrahydrofolate + NADPH  (cytosol)
   Genes: WP_015359138.1

8. Dihydrofolate reductase
   7,8-Dihydrofolate + NADP+ ⇌ NADPH + Folate  (cytosol)
   Genes: WP_015359764.1

9. Folate reductase, EC 1.5.1.3
   NADPH + Folate → 7,8-Dihydrofolate + NADP+  (cytosol)
   Genes: WP_015359764.1